Geraniol degradation in Solibacillus silvestris (strain StLB046)
Subsystem of Path2Models BMID000000142344, a genome-scale metabolic model of Solibacillus silvestris (strain StLB046). It holds 1 reaction and 1 gene.
The model assigns no subsystems; reactions are grouped by the KEGG pathway of their KEGG reaction, so a group may be only a fragment of its pathway. Arrows are two-way because the pipeline did not curate directions.

1. 3-hydroxy-3-(4-methylpent-3-en-1-yl)glutaryl-CoA acetate-lyase (7-methyl-3-oxooct-6-enoyl-CoA-forming) (MNXR56735_i), EC 4.1.3.26, 4.1.3.4
   4 H(+) + acetate + 7-methyl-3-oxooct-6-enoyl-CoA OK ⇌ 4 H(+) + 3-hydroxy-3-(4-methylpent-3-en-1-yl)glutaryl-CoA(5-)  (intracellular)
   Genes: SSIL_0087